tyrosinebiosynthesisIII in an organism or community that the file does not name
Subsystem of PlantCoreMetabolism v1.3.0 (NAMlab/PlantEd), a genome-scale metabolic model of an organism or community that the file does not name. It holds 6 reactions.

1. CHORISMATEMUT-RXN:Chorismate mutase (CHORISMATEMUT_RXN_p_root), EC 5.4.99.5
   CHORISMATE → PREPHENATE  (plastid)

2. PREPHENATE-TRANSAMINE-RXN:glutamate-prephenate aminotransferase (PREPHENATE_TRANSAMINE_RXN_p_root), EC 2.6.1.79
   PREPHENATE + GLT → 2-KETOGLUTARATE + CPD-659  (plastid)

3. CHORISMATEMUT-RXN:Chorismate mutase (CHORISMATEMUT_RXN_p_stem), EC 5.4.99.5
   CHORISMATE → PREPHENATE  (plastid)

4. PREPHENATE-TRANSAMINE-RXN:glutamate-prephenate aminotransferase (PREPHENATE_TRANSAMINE_RXN_p_stem), EC 2.6.1.79
   PREPHENATE + GLT → CPD-659 + 2-KETOGLUTARATE  (plastid)

5. CHORISMATEMUT-RXN:Chorismate mutase (CHORISMATEMUT_RXN_p_leaf), EC 5.4.99.5
   CHORISMATE → PREPHENATE  (plastid)

6. PREPHENATE-TRANSAMINE-RXN:glutamate-prephenate aminotransferase (PREPHENATE_TRANSAMINE_RXN_p_leaf), EC 2.6.1.79
   PREPHENATE + GLT → CPD-659 + 2-KETOGLUTARATE  (plastid)